Path2Models BMID000000140763: Fatty acid degradation
Organism: Salinispora arenicola (strain CNS-205)
26 reactions and 71 genes.
The model assigns no subsystems; reactions are grouped by the KEGG pathway of their KEGG reaction, so a group may be only a fragment of its pathway. Arrows are two-way because the pipeline did not curate directions.

reaction | equation | compartment | EC | gene rule | PMID
MNXR1863_i: (S)-3-Hydroxybutanoyl-CoA hydro-lyase | H2O + crotonoyl-CoA(4-) ⇌ (S)-3-hydroxybutanoyl-CoA(4-) | intracellular | 4.2.1.-, 4.2.1.116, 4.2.1.17, 4.2.1.55 | Sare_2803 or Sare_2815 or Sare_2837 or Sare_4961 or MetaCyc_GH66_177_MONOMER or MetaCyc_GH66_290_MONOMER or MetaCyc_GH66_665_MONOMER or MetaCyc_GH66_728_MONOMER or MetaCyc_GH66_1119_MONOMER or MetaCyc_GH66_2836_MONOMER or MetaCyc_GH66_2848_MONOMER or MetaCyc_GH66_2870_MONOMER or MetaCyc_GH66_3335_MONOMER or MetaCyc_GH66_3880_MONOMER or MetaCyc_GH66_5021_MONOMER | -
MNXR2899_i: (S)-3-Hydroxybutanoyl-CoA:NAD+ oxidoreductase | H(+) + NADH(2-) + acetoacetyl-CoA(4-) ⇌ (S)-3-hydroxybutanoyl-CoA(4-) + NAD(+) | intracellular | 1.1.1.157, 1.1.1.211, 1.1.1.35 | Sare_0172 or Sare_4000 or Sare_4006 | -
MNXR5765_i: primary_alcohol:NAD+ oxidoreductase | H(+) + NADH(2-) + aldehyde ⇌ NAD(+) + a primary alcohol | intracellular | 1.1.1.1, 1.1.1.71 | Sare_2101 or Sare_2799 or MetaCyc_GH66_471_MONOMER or MetaCyc_GH66_648_MONOMER or MetaCyc_GH66_1056_MONOMER or MetaCyc_GH66_2133_MONOMER or MetaCyc_GH66_2146_MONOMER or MetaCyc_GH66_2432_MONOMER or MetaCyc_GH66_2441_MONOMER or MetaCyc_GH66_2832_MONOMER or MetaCyc_GH66_2860_MONOMER or MetaCyc_GH66_2957_MONOMER or MetaCyc_GH66_3451_MONOMER or MetaCyc_GH66_3677_MONOMER or MetaCyc_GH66_3929_MONOMER or MetaCyc_GH66_4122_MONOMER or MetaCyc_GH66_4410_MONOMER or MetaCyc_GH66_4903_MONOMER | -
MNXR5569_i: Aldehyde:NAD+ oxidoreductase | H2O + aldehyde + NAD(+) ⇌ 2 H(+) + NADH(2-) + fatty acid anion | intracellular | 1.2.1.3, 1.2.1.5 | Sare_0238 or Sare_0771 or Sare_0895 or Sare_2802 or MetaCyc_GH66_246_MONOMER or MetaCyc_GH66_909_MONOMER or MetaCyc_GH66_911_MONOMER or MetaCyc_GH66_1539_MONOMER or MetaCyc_GH66_1654_MONOMER or MetaCyc_GH66_1771_MONOMER or MetaCyc_GH66_2835_MONOMER or MetaCyc_GH66_3949_MONOMER or MetaCyc_GH66_4048_MONOMER or MetaCyc_GH66_784_MONOMER | -
MNXR54960_i: Butanoyl-CoA:oxygen 2-oxidoreductase | H(+) + crotonoyl-CoA(4-) + FADH2 ⇌ H(+) + butanoyl-CoA + FAD | intracellular | 1.3.3.6, 1.3.8.1, 1.3.8.7, 1.3.99.-, 1.3.99.2, 1.3.99.3 | Sare_1049 or Sare_1511 or Sare_4766 | -
MNXR343_i: butanoyl-CoA:acetyl-CoA C-butanoyltransferase | CoA + 3-oxohexanoyl-CoA ⇌ acetyl-CoA(4-) + butanoyl-CoA | intracellular | 2.3.1.155, 2.3.1.16, 2.3.1.9 | Sare_0148 or Sare_0851 or Sare_1316 or Sare_2807 or Sare_2812 or Sare_2841 or Sare_3991 or Sare_1469 or Sare_4992 | -
MNXR344_i: Hexanoyl-CoA:acetyl-CoA C-acyltransferase | CoA + 3-oxooctanoyl-CoA ⇌ acetyl-CoA(4-) + hexanoyl-CoA | intracellular | 2.3.1.155, 2.3.1.16, 2.3.1.9 | Sare_1469 or Sare_4992 | -
MNXR345_i: Octanoyl-CoA:acetyl-CoA C-acyltransferase | CoA + 3-oxodecanoyl-CoA ⇌ acetyl-CoA(4-) + octanoyl-CoA(4-) | intracellular | 2.3.1.155, 2.3.1.16, 2.3.1.9 | Sare_1469 or Sare_4992 | -
MNXR346_i: Decanoyl-CoA:acetyl-CoA C-acyltransferase | CoA + 3-oxolauroyl-CoA ⇌ acetyl-CoA(4-) + decanoyl-CoA | intracellular | 2.3.1.155, 2.3.1.16, 2.3.1.9 | Sare_1469 or Sare_4992 | -
MNXR347_i: Lauroyl-CoA:acetyl-CoA C-acyltransferase | CoA + 3-oxotetradecanoyl-CoA ⇌ acetyl-CoA(4-) + lauroyl-CoA(4-) | intracellular | 2.3.1.155, 2.3.1.16, 2.3.1.9 | Sare_1469 or Sare_4992 | -
MNXR348_i: myristoyl-CoA:acetylCoA C-myristoyltransferase | CoA + 3-oxopalmitoyl-CoA(4-) ⇌ acetyl-CoA(4-) + myristoyl-CoA(4-) | intracellular | 2.3.1.155, 2.3.1.16, 2.3.1.9 | Sare_1469 or Sare_4992 | -
MNXR341_i: Acetyl-CoA:acetyl-CoA C-acetyltransferase | CoA + acetoacetyl-CoA(4-) ⇌ 2 acetyl-CoA(4-) | intracellular | 2.3.1.16, 2.3.1.9 | Sare_0148 or Sare_0851 or Sare_1316 or Sare_2807 or Sare_2812 or Sare_2841 or Sare_3991 | -
MNXR54965_i: Tetradecanoyl-CoA:(acceptor) 2,3-oxidoreductase | H(+) + myristoyl-CoA(4-) + FAD ⇌ H(+) + FADH2 + trans-tetradec-2-enoyl-CoA | intracellular | 1.3.3.6, 1.3.8.7, 1.3.8.8, 1.3.8.9, 1.3.99.-, 1.3.99.13, 1.3.99.3 | Sare_1049 or Sare_1511 or Sare_4766 | -
MNXR1870_i: (S)-3-Hydroxytetradecanoyl-CoA hydro-lyase | H2O + trans-tetradec-2-enoyl-CoA ⇌ (S)-3-hydroxytetradecanoyl-CoA | intracellular | 4.2.1.17, 4.2.1.74 | Sare_2803 or Sare_2815 or Sare_2837 or Sare_4961 | -
MNXR54964_i: Lauroyl-CoA:(acceptor) 2,3-oxidoreductase | H(+) + lauroyl-CoA(4-) + FAD ⇌ H(+) + FADH2 + trans-dodec-2-enoyl-CoA(4-) | intracellular | 1.3.3.6, 1.3.8.7, 1.3.8.8, 1.3.99.-, 1.3.99.13, 1.3.99.3 | Sare_1049 or Sare_1511 or Sare_4766 | -
MNXR1869_i: (S)-3-Hydroxydodecanoyl-CoA hydro-lyase | H2O + trans-dodec-2-enoyl-CoA(4-) ⇌ (S)-3-hydroxylauroyl-CoA | intracellular | 4.2.1.17, 4.2.1.74 | Sare_2803 or Sare_2815 or Sare_2837 or Sare_4961 | -
MNXR54963_i: Decanoyl-CoA:(acceptor) 2,3-oxidoreductase | H(+) + FADH2 + trans-dec-2-enoyl-CoA ⇌ H(+) + decanoyl-CoA + FAD | intracellular | 1.3.3.6, 1.3.8.7, 1.3.8.8, 1.3.99.-, 1.3.99.13, 1.3.99.3 | Sare_1049 or Sare_1511 or Sare_4766 | -
MNXR54962_i: Octanoyl-CoA:oxygen 2-oxidoreductase | H(+) + octanoyl-CoA(4-) + FAD ⇌ H(+) + FADH2 + trans-oct-2-enoyl-CoA | intracellular | 1.3.3.6, 1.3.8.7, 1.3.8.8, 1.3.99.-, 1.3.99.13, 1.3.99.3 | Sare_1049 or Sare_1511 or Sare_4766 | -
MNXR1867_i: (S)-Hydroxyoctanoyl-CoA hydro-lyase | H2O + trans-oct-2-enoyl-CoA ⇌ (S)-3-hydroxyoctanoyl-CoA | intracellular | 4.2.1.17, 4.2.1.74 | Sare_2803 or Sare_2815 or Sare_2837 or Sare_4961 | -
MNXR54961_i: Hexanoyl-CoA:(acceptor) 2,3-oxidoreductase | H(+) + FADH2 + trans-hex-2-enoyl-CoA ⇌ H(+) + hexanoyl-CoA + FAD | intracellular | 1.3.3.6, 1.3.8.1, 1.3.8.7, 1.3.8.8, 1.3.99.-, 1.3.99.13, 1.3.99.2, 1.3.99.3 | Sare_1049 or Sare_1511 or Sare_4766 | -
MNXR1866_i: (S)-Hydroxyhexanoyl-CoA hydro-lyase | H2O + trans-hex-2-enoyl-CoA ⇌ (S)-3-hydroxyhexanoyl-CoA | intracellular | 4.2.1.-, 4.2.1.17, 4.2.1.74 | Sare_2803 or Sare_2815 or Sare_2837 or Sare_4961 | -
MNXR1868_i: (S)-Hydroxydecanoyl-CoA hydro-lyase | H2O + trans-dec-2-enoyl-CoA ⇌ (S)-3-hydroxydecanoyl-CoA | intracellular | 4.2.1.17, 4.2.1.74 | Sare_2803 or Sare_2815 or Sare_2837 or Sare_4961 or MetaCyc_GH66_177_MONOMER or MetaCyc_GH66_290_MONOMER or MetaCyc_GH66_665_MONOMER or MetaCyc_GH66_728_MONOMER or MetaCyc_GH66_1119_MONOMER or MetaCyc_GH66_2836_MONOMER or MetaCyc_GH66_2848_MONOMER or MetaCyc_GH66_2870_MONOMER or MetaCyc_GH66_3335_MONOMER or MetaCyc_GH66_3880_MONOMER or MetaCyc_GH66_5021_MONOMER | -
MNXR55598_i: Glutaryl-CoA:(acceptor) 2,3-oxidoreductase (decarboxylating) | H(+) + CO(2) + crotonoyl-CoA(4-) + FADH2 ⇌ 2 H(+) + glutaryl-CoA(5-) + FAD | intracellular | 1.3.8.6, 1.3.99.7 | Sare_0517 | -
MNXR54966_i: Palmitoyl-CoA:oxygen 2-oxidoreductase | H(+) + palmitoyl-CoA + FAD ⇌ H(+) + FADH2 + (E)-hexadec-2-enoyl-CoA | intracellular | 1.3.3.6, 1.3.8.7, 1.3.8.8, 1.3.8.9, 1.3.99.-, 1.3.99.13, 1.3.99.3 | Sare_1049 or Sare_1511 or Sare_4766 | -
MNXR1871_i: (S)-3-Hydroxyhexadecanoyl-CoA hydro-lyase | H2O + (E)-hexadec-2-enoyl-CoA ⇌ (S)-3-hydroxypalmitoyl-CoA | intracellular | 4.2.1.17, 4.2.1.74 | Sare_2803 or Sare_2815 or Sare_2837 or Sare_4961 | -
MNXR2003_i: Palmitate:CoA ligase (AMP-forming) | diphosphate(3-) + AMP + palmitoyl-CoA ⇌ palmitate + CoA + ATP | intracellular | 6.2.1.12, 6.2.1.3 | Sare_1040 or Sare_2221 or Sare_3509 or MetaCyc_GH66_2253_MONOMER or MetaCyc_GH66_2869_MONOMER or MetaCyc_GH66_2871_MONOMER or MetaCyc_GH66_3182_MONOMER or MetaCyc_GH66_4411_MONOMER | -